1977873.0 (lanl/friendlyNets): molybdenum cofactor biosynthesis
Organism: Acinetobacter sp. ANC 3813
7 reactions and 5 genes.
The model file names no subsystems; reactions are grouped by the subsystem or pathway that their identifiers have in BiGG, VMH, KEGG or MetaCyc, so a group may be only a fragment of its pathway.

- Carboxyadenylated-MPT-synthases + PPi => MPT-Synthases + ATP in the cytosol. adenylyltransferase and sulfurtransferase MOCS3 (EC 2.7.7.80), encoded by WP_086213450.1.
- Molybdopterin + 2 MPT-Synthases => H2O + 8-amino-2,12,12-trihydroxy-4,4a,5a,6,9,10,11,11a,12,12a-decahydro-[1,3,2]dioxaphosphinino[4',5':5,6]pyrano[3,2-g]pteridine 2-oxide + 2 Thiocarboxylated-MPT-synthases in the cytosol. thiocarboxylated molybdopterin synthase:cyclic pyranopterin monophosphate sulfurtransferase (EC 2.8.1.12), encoded by WP_086211790.1.
- 8-amino-2,12,12-trihydroxy-4,4a,5a,6,9,10,11,11a,12,12a-decahydro-[1,3,2]dioxaphosphinino[4',5':5,6]pyrano[3,2-g]pteridine 2-oxide + 2 Thiocarboxylated-MPT-synthases + H2O <=> Molybdopterin + 2 C-terminal Gly-Gly residue + 4 H+ in the cytosol. rxn41896_c0 (EC 2.8.1.12), encoded by WP_086211790.1.
- ATP + Molybdopterin <=> PPi + 5'-O-{[({[(5aR,8R,9aR)-2-amino-4-oxo-6-sulfanyl-7-sulfido-3,5,5a,8,9a,10-hexahydro-4H-pyrano[3,2-g]pteridin-8-yl]methoxy}phosphinato)oxy]phosphinato}adenosine in the cytosol. ATP:molybdopterin adenylyltransferase (EC 2.7.7.75), encoded by WP_086211789.1.
- Molybdate + 5'-O-{[({[(5aR,8R,9aR)-2-amino-4-oxo-6-sulfanyl-7-sulfido-3,5,5a,8,9a,10-hexahydro-4H-pyrano[3,2-g]pteridin-8-yl]methoxy}phosphinato)oxy]phosphinato}adenosine + H+ => Mo-molybdopterin + H2O + AMP in the cytosol. adenylyl-molybdopterin:molybdate molybdate transferase (AMP-forming) (EC 2.10.1.1), encoded by WP_086211788.1.
- H2O + (8S)-3',8-cyclo-7,8-dihydroguanosine 5'-triphosphate <=> PPi + 8-amino-2,12,12-trihydroxy-4,4a,5a,6,9,10,11,11a,12,12a-decahydro-[1,3,2]dioxaphosphinino[4',5':5,6]pyrano[3,2-g]pteridine 2-oxide in the cytosol. rxn45996_c0 (EC 4.6.1.17), encoded by WP_086211789.1.
- A(H2) + S-Adenosyl-L-methionine + GTP <=> an oxidized electron carrier + (8S)-3',8-cyclo-7,8-dihydroguanosine 5'-triphosphate + L-Methionine + H+ + 5'-Deoxyadenosine in the cytosol. rxn45425_c0 (EC 4.1.99.22), encoded by WP_086211792.1.

Genes: WP_086211790.1, WP_086213450.1, WP_086211792.1, WP_086211789.1, WP_086211788.1